Path2Models BMID000000142027: Arginine and proline metabolism
Organism: Marinitoga piezophila (strain DSM 14283 / JCM 11233 / KA3)
37 reactions and 34 genes.
The model assigns no subsystems; reactions are grouped by the KEGG pathway of their KEGG reaction, so a group may be only a fragment of its pathway. Arrows are two-way because the pipeline did not curate directions.

1. L-Glutamate:ammonia ligase (ADP-forming) (MNXR32767_i), EC 6.3.1.2
   H(+) + L-glutamine zwitterion + ADP + phosphate ⇌ NH4(+) + ATP + L-glutamate  (intracellular)
   Genes: Marpi_1758 or Marpi_1879 or MetaCyc_GI5V_1757_MONOMER or MetaCyc_GI5V_1878_MONOMER
   KEGG R00253

2. L-glutamate:NAD+ oxidoreductase (deaminating) (MNXR32818_i), EC 1.4.1.2, 1.4.1.3, 1.4.1.4
   H2O + NAD(+) + L-glutamate ⇌ H(+) + NADH(2-) + NH4(+) + 2-oxoglutarate  (intracellular)
   Genes: Marpi_1350 or Marpi_0035 or Marpi_0625 or Marpi_1929
   KEGG R00243

3. L-Glutamate:NADP+ oxidoreductase (deaminating) (MNXR33333_i), EC 1.4.1.13, 1.4.1.2, 1.4.1.3, 1.4.1.4
   H2O + NADP(+) + L-glutamate ⇌ H(+) + NH4(+) + 2-oxoglutarate + NADPH  (intracellular)
   Genes: Marpi_1350 or Marpi_0035 or Marpi_0625 or Marpi_1929 or MetaCyc_GI5V_1350_MONOMER
   KEGG R00248

4. N2-Acetyl-L-ornithine:2-oxoglutarate aminotransferase (MNXR30610_i), EC 2.6.1.11
   2-oxoglutarate + N(2)-acetyl-L-ornithine zwitterion ⇌ 2-acetamido-5-oxopentanoate + L-glutamate  (intracellular)
   Genes: Marpi_0579 or MetaCyc_GI5V_579_MONOMER
   KEGG R02283

5. N-acetyl-L-glutamate-5-semialdehyde:NADP+ 5-oxidoreductase (phosphrylating) (MNXR571_i), EC 1.2.1.38
   H(+) + N-acetyl-L-gamma-glutamyl phosphate(3-) + NADPH ⇌ 2-acetamido-5-oxopentanoate + NADP(+) + phosphate  (intracellular)
   KEGG R03443

6. L-Proline:NADP+ 5-oxidoreductase (MNXR55820_i), EC 1.5.1.2
   2 H(+) + (S)-1-pyrroline-5-carboxylate + NADPH ⇌ L-proline + NADP(+)  (intracellular)
   Genes: Marpi_1974 or MetaCyc_GI5V_1973_MONOMER
   KEGG R01251

7. trans-4-Hydroxy-L-proline:NADP+ 5-oxidoreductase (MNXR3012_i), EC 1.5.1.12, 1.5.1.2
   H(+) + H(+) + NADPH + 1-pyrroline-3-hydroxy-5-carboxylate ⇌ NADP(+) + trans-4-hydroxy-L-proline zwitterion  (intracellular)
   Genes: Marpi_1974
   KEGG R03293

8. trans-4-Hydroxy-L-proline:NAD+ 5-oxidoreductase (MNXR3011_i), EC 1.5.1.12, 1.5.1.2
   H(+) + H(+) + NADH(2-) + 1-pyrroline-3-hydroxy-5-carboxylate ⇌ NAD(+) + trans-4-hydroxy-L-proline zwitterion  (intracellular)
   Genes: Marpi_1974
   KEGG R03291

9. trans-4-Hydroxy-L-proline:(acceptor) oxidoreductase (MNXR59472_i), EC 1.5.-.-, 1.5.1.12, 1.5.99.8
   H(+) + FADH2 + 1-pyrroline-3-hydroxy-5-carboxylate ⇌ trans-4-hydroxy-L-proline zwitterion + FAD  (intracellular)
   Genes: Marpi_1974
   KEGG R03295

10. L-Proline:NAD+ 5-oxidoreductase (MNXR4062_i), EC 1.5.1.2, 1.5.99.8
   H(+) + H(+) + NADH(2-) + (S)-1-pyrroline-5-carboxylate ⇌ L-proline + NAD(+)  (intracellular)
   Genes: Marpi_1974
   KEGG R01248

11. (S)-1-pyrroline-5-carboxylate:NAD+ oxidoreductase (MNXR32068_i), EC 1.5.1.-, 1.5.1.12
   2 H2O + (S)-1-pyrroline-5-carboxylate + NAD(+) ⇌ H(+) + NADH(2-) + L-glutamate  (intracellular)
   KEGG R00707

12. L-erythro-4-hydroxyglutamate:2-oxoglutarate aminotransferase (MNXR59766_i), EC 2.6.1.1, 2.6.1.23
   2-oxoglutarate + 4-hydroxy-L-glutamate(1-) ⇌ L-glutamate + D-4-hydroxy-2-oxoglutarate  (intracellular)
   Genes: Marpi_0035 or Marpi_1929
   KEGG R05052

13. D-4-Hydroxy-2-oxoglutarate glyoxylate-lyase (MNXR56317_i), EC 4.1.1.3, 4.1.2.14, 4.1.3.16
   pyruvate + glyoxylate ⇌ D-4-hydroxy-2-oxoglutarate  (intracellular)
   Genes: Marpi_0963 or Marpi_1695
   KEGG R00471

14. D-Aspartate:2-oxoglutarate aminotransferase (MNXR59767_i), EC 2.6.1.21
   4-hydroxy-L-glutamate(1-) + oxaloacetate ⇌ D-4-hydroxy-2-oxoglutarate + D-aspartate(1-)  (intracellular)
   Genes: Marpi_0035 or Marpi_1929
   KEGG R05053

15. ATP:L-glutamate 5-phosphotransferase (MNXR32778_i), EC 2.7.2.11
   ATP + L-glutamate ⇌ L-gamma-glutamyl phosphate(2-) + ADP  (intracellular)
   Genes: Marpi_1972 or MetaCyc_GI5V_1971_MONOMER
   KEGG R00239

16. L-glutamate-5-semialdehyde:NADP+ 5-oxidoreductase (phosphorylating) (MNXR2454_i), EC 1.2.1.41
   H(+) + L-gamma-glutamyl phosphate(2-) + NADPH ⇌ L-glutamic 5-semialdehyde zwitterion + NADP(+) + phosphate  (intracellular)
   Genes: Marpi_1973 or MetaCyc_GI5V_1972_MONOMER
   KEGG R03313

17. L-Ornithine:2-oxo-acid aminotransferase (MNXR32762_i), EC 2.6.1.13
   L-ornithinium(1+) + 2-oxoglutarate ⇌ L-glutamic 5-semialdehyde zwitterion + L-glutamate  (intracellular)
   KEGG R00667

18. R03314 (MNXR2453_i)
   H(+) + H2O + (S)-1-pyrroline-5-carboxylate ⇌ L-glutamic 5-semialdehyde zwitterion  (intracellular)
   KEGG R03314

19. L-Glutamine amidohydrolase (MNXR32746_i), EC 1.4.1.13, 1.4.7.1, 3.5.1.2, 3.5.1.38, 4.3.3.6, 6.3.5.4, 6.3.5.5
   H2O + L-glutamine zwitterion ⇌ NH4(+) + L-glutamate  (intracellular)
   Genes: Marpi_1758 or Marpi_1879 or MetaCyc_GI5V_1259_MONOMER
   KEGG R00256

20. acetyl-CoA:L-glutamate N-acetyltransferase (MNXR30582_i), EC 2.1.4.1, 2.3.1.1
   H(+) + CoA + N-acetyl-L-glutamate(2-) ⇌ acetyl-CoA(4-) + L-glutamate  (intracellular)
   KEGG R00259

21. ATP:carbamate phosphotransferase (MNXR1064_i), EC 2.7.2.2
   2 H(+) + carbamoyl phosphate(2-) + ADP ⇌ CO(2) + NH4(+) + ATP  (intracellular)
   Genes: Marpi_0678 or MetaCyc_GI5V_678_MONOMER
   KEGG R00150

22. S-adenosyl-L-methionine carboxy-lyase [(5-deoxy-5-adenosyl)(3-aminopropyl)methylsulfonium-forming] (MNXR484_i), EC 4.1.1.50
   H(+) + S-adenosyl-L-methionine ⇌ CO(2) + S-adenosylmethioninaminium  (intracellular)
   Genes: Marpi_1438 or MetaCyc_GI5V_1438_MONOMER
   KEGG R00178

23. S-adenosylmethioninamine:putrescine 3-aminopropyltransferase (MNXR4892_i), EC 2.5.1.16
   H(+) + spermidine(3+) + 5'-S-methyl-5'-thioadenosine ⇌ putrescine + S-adenosylmethioninaminium  (intracellular)
   Genes: Marpi_1439 or MetaCyc_GI5V_1439_MONOMER
   KEGG R01920

24. S-adenosylmethioninamine:spermidine 3-aminopropyltransferase (MNXR4895_i), EC 2.5.1.16, 2.5.1.22
   H(+) + 5'-S-methyl-5'-thioadenosine + spermine(4+) ⇌ spermidine(3+) + S-adenosylmethioninaminium  (intracellular)
   Genes: Marpi_1439
   KEGG R02869

25. L-ornithine carboxy-lyase (putrescine-forming) (MNXR3986_i), EC 4.1.1.17
   H(+) + L-ornithinium(1+) ⇌ putrescine + CO(2)  (intracellular)
   Genes: Marpi_0759
   KEGG R00670

26. Carbon-dioxide:ammonia ligase (ADP-forming,carbamate-phosphorylating) (MNXR6370_i), EC 6.3.4.16
   3 H(+) + carbamoyl phosphate(2-) + 2 ADP + phosphate ⇌ CO(2) + NH4(+) + H2O + 2 ATP  (intracellular)
   Genes: Marpi_0678
   KEGG R00149

27. L-Arginine iminohydrolase (MNXR777_i), EC 3.5.3.15, 3.5.3.6
   H2O + L-argininium(1+) ⇌ NH4(+) + L-citrulline zwitterion  (intracellular)
   Genes: Marpi_1675 or MetaCyc_GI5V_1674_MONOMER
   KEGG R00552

28. Carbamoyl-phosphate:L-ornithine carbamoyltransferase (MNXR3940_i), EC 2.1.3.3
   H(+) + L-citrulline zwitterion + phosphate ⇌ L-ornithinium(1+) + carbamoyl phosphate(2-)  (intracellular)
   Genes: Marpi_0677 or MetaCyc_GI5V_677_MONOMER or MetaCyc_GI5V_1703_MONOMER
   KEGG R01398

29. L-Arginine amidinohydrolase (MNXR780_i), EC 3.5.3.1
   H2O + L-argininium(1+) ⇌ L-ornithinium(1+) + urea  (intracellular)
   KEGG R00551

30. N2-Acetyl-L-ornithine amidohydrolase (MNXR437_i), EC 3.5.1.14, 3.5.1.16
   H2O + N(2)-acetyl-L-ornithine zwitterion ⇌ L-ornithinium(1+) + acetate  (intracellular)
   Genes: MetaCyc_GI5V_956_MONOMER
   KEGG R00669

31. N-acetyl-L-citrulline amidohydrolase (MNXR8886_i), EC 3.5.1.16, 3.5.1.-
   H2O + N-acetyl-L-citrullinate ⇌ L-citrulline zwitterion + acetate  (intracellular)
   Genes: MetaCyc_GI5V_956_MONOMER
   KEGG R09107

32. L-Arginine,NADPH:oxygen oxidoreductase (nitric-oxide-forming) (MNXR7577_i), EC 1.14.13.165, 1.14.13.39
   4 H2O + 2 L-citrulline zwitterion + 2 nitric oxide + 3 NADP(+) ⇌ H(+) + 4 dioxygen + 3 NADPH + 2 L-argininium(1+)  (intracellular)
   Genes: Marpi_1675
   KEGG R00557

33. 2-(Nomega-L-arginino)succinate arginine-lyase (fumarate-forming) (MNXR782_i), EC 4.3.2.1
   L-argininium(1+) + fumarate(2-) ⇌ (N(omega)-L-arginino)succinate(1-)  (intracellular)
   Genes: MetaCyc_GI5V_1597_MONOMER
   KEGG R01086

34. L-Citrulline:L-aspartate ligase (AMP-forming) (MNXR783_i), EC 6.3.4.5
   H(+) + diphosphate(3-) + AMP + (N(omega)-L-arginino)succinate(1-) ⇌ L-citrulline zwitterion + ATP + L-aspartate(1-)  (intracellular)
   KEGG R01954

35. L-proline:(acceptor) oxidoreductase (MNXR56693_i), EC 1.5.99.8
   H(+) + AH2 + (S)-1-pyrroline-5-carboxylate ⇌ L-proline + an oxidized electron acceptor  (intracellular)
   Genes: Marpi_1974
   KEGG R01253

36. proline racemase (MNXR5681_i), EC 5.1.1.4
   D-proline zwitterion ⇌ L-proline  (intracellular)
   KEGG R01255

37. ATP:N-acetyl-L-glutamate 5-phosphotransferase (MNXR382_i), EC 2.7.2.8
   ATP + N-acetyl-L-glutamate(2-) ⇌ N-acetyl-L-gamma-glutamyl phosphate(3-) + ADP  (intracellular)
   KEGG R02649